A KEGG organism pathway
Organism: Corynebacterium glutamicum MB001 (Prokaryotes > Bacteria > Actinomycetota > Corynebacterium)
Genes are placed on KEGG's reference pathway by orthology. The organism may not use every step.

Reaction sequence 1 (genes listed for only part of it)
(1) Chorismate <=> Isochorismate (R01717, EC 5.4.4.2). Catalysed by isochorismate synthase: entC (cgp_1462).
(2) Isochorismate => 2-Succinyl-5-enolpyruvyl-6-hydroxy-3-cyclohexene-1-carboxylate. Isochorismate + 2-Oxoglutarate <=> 2-Succinyl-5-enolpyruvyl-6-hydroxy-3-cyclohexene-1-carboxylate + CO2 (R08165, EC 2.2.1.9). Catalysed by 2-succinyl-5-enolpyruvyl-6-hydroxy-3-cyclohexene-1-carboxylate synthase: menD (cgp_0552).
(3) 2-Succinyl-5-enolpyruvyl-6-hydroxy-3-cyclohexene-1-carboxylate => (1R,6R)-6-Hydroxy-2-succinylcyclohexa-2,4-diene-1-carboxylate. Reaction R08166. No gene is listed for this step.
(4) (1R,6R)-6-Hydroxy-2-succinylcyclohexa-2,4-diene-1-carboxylate => 2-Succinylbenzoate. 2-Succinylbenzoate + H2O <=> (1R,6R)-6-Hydroxy-2-succinylcyclohexa-2,4-diene-1-carboxylate (R04031, EC 4.2.1.113). Catalysed by o-succinylbenzoate synthase: menC (cgp_0551).
(5) 2-Succinylbenzoate => 2-Succinylbenzoyl-CoA. ATP + 2-Succinylbenzoate + CoA <=> AMP + Diphosphate + 2-Succinylbenzoyl-CoA (R04030, EC 6.2.1.26). Catalysed by o-succinylbenzoate---CoA ligase: menE (cgp_0533).
(6) 2-Succinylbenzoyl-CoA <=> 1,4-Dihydroxy-2-naphthoyl-CoA. 2-Succinylbenzoyl-CoA <=> 1,4-Dihydroxy-2-naphthoyl-CoA + H2O (R07263, EC 4.1.3.36). Catalysed by naphthoate synthase: menB (cgp_0548).
(7) 1,4-Dihydroxy-2-naphthoyl-CoA => 1,4-Dihydroxy-2-naphthoate. Reaction R07262. No gene is listed for this step.
(8) 1,4-Dihydroxy-2-naphthoate + all-trans-Polyprenyl diphosphate => Demethylmenaquinol. all-trans-Polyprenyl diphosphate + 1,4-Dihydroxy-2-naphthoate <=> Demethylmenaquinol + Diphosphate + CO2 (R10757, EC 2.5.1.74). Catalysed by 1,4-dihydroxy-2-naphthoate polyprenyltransferase: cgp_0531.
(9) Demethylmenaquinol => Menaquinol. Demethylmenaquinol + S-Adenosyl-L-methionine <=> Menaquinol + S-Adenosyl-L-homocysteine (R09736, EC 2.1.1.163). Catalysed by demethylmenaquinone methyltransferase / 2-methoxy-6-polyprenyl-1,4-benzoquinol methylase: ubiE (cgp_0556).

Further reactions
2-Methoxy-6-all-trans-polyprenyl-1,4-benzoquinol => 5-Methoxy-2-methyl-3-(all-trans-polyprenyl)benzene-1,4-diol. S-Adenosyl-L-methionine + 2-Methoxy-6-all-trans-polyprenyl-1,4-benzoquinol <=> S-Adenosyl-L-homocysteine + 5-Methoxy-2-methyl-3-(all-trans-polyprenyl)benzene-1,4-diol (R09737, EC 2.1.1.201). Catalysed by demethylmenaquinone methyltransferase / 2-methoxy-6-polyprenyl-1,4-benzoquinol methylase: ubiE.
Phylloquinone => Phylloquinol. Phylloquinone + NADH + H+ <=> Phylloquinol + NAD+ (R03816, EC 1.6.5.2). Catalysed by NAD(P)H dehydrogenase (quinone): qor2 (cgp_1553).
Menaquinone => Menaquinol. Menaquinone + H+ + NADH <=> Menaquinol + NAD+ (R02964, EC 1.6.5.2). Catalysed by NAD(P)H dehydrogenase (quinone): qor2.
2-Polyprenyl-6-methoxy-1,4-benzoquinone + S-Adenosyl-L-methionine <=> 2-Polyprenyl-3-methyl-6-methoxy-1,4-benzoquinone + S-Adenosyl-L-homocysteine (R08774). Catalysed by demethylmenaquinone methyltransferase / 2-methoxy-6-polyprenyl-1,4-benzoquinol methylase: ubiE.

This pathway is Ubiquinone and other terpenoid-quinone biosynthesis - Corynebacterium glutamicum MB001.
KEGG pathway cgm00130
Class: Metabolism > Metabolism of cofactors and vitamins
